Galactose metabolism in Bacteroides thetaiotaomicron
Subsystem of Bacteroides thetaiotaomicron 7330 (maitevs/proyecto_redes), a genome-scale metabolic model of Bacteroides thetaiotaomicron. It holds 3 reactions and 7 genes.
The model file names no subsystems; reactions are grouped by the subsystem or pathway that their identifiers have in BiGG, VMH, KEGG or MetaCyc, so a group may be only a fragment of its pathway.

reaction | equation | compartment | EC | gene rule | PMID
Raffinose galactohydrolase | H2O + Raffinose => D-Galactose + Sucrose | cytosol | 3.2.1, 3.2.1.22 | Bacteroides_thetaiotaomicron_7330__.RAST.CDS.596 or Bacteroides_thetaiotaomicron_7330__.RAST.CDS.5308 or Bacteroides_thetaiotaomicron_7330__.RAST.CDS.5306 or Bacteroides_thetaiotaomicron_7330__.RAST.CDS.4831 or Bacteroides_thetaiotaomicron_7330__.RAST.CDS.56 or Bacteroides_thetaiotaomicron_7330__.RAST.CDS.5036 | -
Galactokinase | ATP-energy + D-Galactose => ADP + D-galactopyranose 1-phosphate + H+ | cytosol | - | Bacteroides_thetaiotaomicron_7330__.RAST.CDS.3101 | -
UTP-Glucose-1-Phosphate Uridylyltransferase | D-Glucose 1-phosphate + H+ + UTP <=> Diphosphate + UDPglucose | cytosol | - | - | -